S. cerevisiae genome-scale model (behzadk/ParaGEM): Oxidative phosphorylation
Organism: Saccharomyces cerevisiae S288C
17 reactions and 70 genes.

- fumarate_C4H4O4 <=> malate_C4H6O5 in the cytoplasm. Fumarate hydratase, mitochondrial (EC 4.2.1.2), encoded by FUM1 [YPL262W].
- NAD(+)_C21H27N7O14P2 + malate_C4H6O5 <=> NADH_C21H29N7O14P2 + oxaloacetate_C4H4O5 in the cytoplasm. Malate dehydrogenase, cytoplasmic (EC 1.1.1.37), encoded by MDH2 [YOL126C].
- NADH_C21H29N7O14P2 [cytoplasm] + ubiquinone-9_C54H82O4 [mitochondrion] => NAD(+)_C21H27N7O14P2 [cytoplasm] + ubiquinol [mitochondrion]. External NADH-ubiquinone oxidoreductase 1, mitochondrial (EC 1.6.5.3), encoded by NDE2 [YDL085W] or NDE1 [YMR145C].
- diphosphate_H4O7P2 => 2 phosphate_H3O4P in the cytoplasm. Inorganic pyrophosphatase (EC 3.6.1.1), encoded by IPP1 [YBR011C].
- NAD(+)_C21H27N7O14P2 + malate_C4H6O5 <=> oxaloacetate_C4H4O5 + NADH_C21H29N7O14P2 in the peroxisome. Malate dehydrogenase, peroxisomal (EC 1.1.1.37), encoded by MDH3 [YDL078C].
- diphosphate_H4O7P2 => 2 phosphate_H3O4P in the mitochondrion. Inorganic pyrophosphatase, mitochondrial (EC 3.6.1.1), encoded by PPA2 [YMR267W].
- ADP_C10H15N5O10P2 + phosphate_H3O4P => ATP_C10H16N5O13P3 + 3 H(+) in the mitochondrion. ATP synthase complex, mitochondrial, encoded by ATP1 [YBL099W] and ATP15 [YPL271W] and ATP16 [YDL004W] and ATP6 [Q0085] and ATP3 [YBR039W] and VMA2 [YBR127C] and ATP4 [YPL078C] and ATP5 [YDR298C] and ATP17 [YDR377W] and ATP2 [YJR121W] and ATP7 [YKL016C] and ATP14 [YLR295C] and ATP8 [Q0080] and OLI1 [Q0130] and ATP19 [YOL077W-A] and ATP20 [YPR020W] and VMA1 [YDL185W] and VMA3 [YEL027W] and VMA8 [YEL051W] and VMA7 [YGR020C] and VMA16 [YHR026W] and VMA10 [YHR039C-A] and VMA5 [YKL080W] and VMA6 [YLR447C] and STV1 [YMR054W] and VPH1 [YOR270C] and VMA4 [YOR332W] and VMA11 [YPL234C] and VMA13 [YPR036W] and INH1 [YDL181W] and TIM11 [YDR322C-A].
- formate_CH2O2 [cytoplasm] + ubiquinone-9_C54H82O4 [mitochondrion] => CO2_CO2 [cytoplasm] + 2 H(+) [extracellular] + ubiquinol [mitochondrion]. Formate dehydrogenase (EC 1.2.2.1), no gene assigned.
- 6 H(+) + 4 ferrocytochrome c + oxygen => 4 ferricytochrome c in the mitochondrion. Cytochrome c oxidase subunit 1 (EC 1.9.3.1), encoded by COX1 [Q0045] and COX2 [Q0250] and COX3 [Q0275] and COX9 [YDL067C] and COX4 [YGL187C] and COX13 [YGL191W] and COX6 [YHR051W] and CYC1 [YJR048W] and COX12 [YLR038C] and COX8 [YLR395C] and COX7 [YMR256C] and COX5A [YNL052W].
- NADPH_C21H30N7O17P3 [cytoplasm] + 2 ferricytochrome c [mitochondrion] => NADP(+)_C21H28N7O17P3 [cytoplasm] + 2 ferrocytochrome c [mitochondrion]. NADPH--cytochrome P450 reductase (EC 1.6.2.4), encoded by NCP1 [YHR042W].
- 1.5 H(+) + 2 ferricytochrome c + ubiquinol => 2 ferrocytochrome c + ubiquinone-9_C54H82O4 in the mitochondrion. Cytochrome b-c1 complex subunit Rieske, mitochondrial (EC 1.10.2.2), encoded by RIP1 [YEL024W] and COB [Q0105] and CYT1 [YOR065W] and COR1 [YBL045C] and QCR2 [YPR191W] and QCR2 [YPR191W] and QCR6 [YFR033C] and QCR7 [YDR529C] and QCR8 [YJL166W] and QCR9 [YGR183C] and QCR10 [YHR001W-A].
- fumarate_C4H4O4 <=> malate_C4H6O5 in the mitochondrion. Fumarate hydratase, mitochondrial (EC 4.2.1.2), encoded by FUM1 [YPL262W].
- NAD(+)_C21H27N7O14P2 + malate_C4H6O5 <=> NADH_C21H29N7O14P2 + oxaloacetate_C4H4O5 in the mitochondrion. Malate dehydrogenase, mitochondrial (EC 1.1.1.37), encoded by MDH1 [YKL085W].
- NADH_C21H29N7O14P2 + ubiquinone-9_C54H82O4 => NAD(+)_C21H27N7O14P2 + ubiquinol in the mitochondrion. NADH-ubiquinone oxidoreductase, mitochondrial (EC 1.6.5.3), no gene assigned.
- FADH2_C27H35N9O15P2 + fumarate_C4H4O4 => FAD_C27H33N9O15P2 + succinate_C4H6O4 in the mitochondrion. Fumarate reductase, encoded by OSM1 [YJR051W].
- FAD_C27H33N9O15P2 + succinate_C4H6O4 <=> FADH2_C27H35N9O15P2 + fumarate_C4H4O4 in the mitochondrion. Succinate dehydrogenase [ubiquinone] cytochrome b subunit, mitochondrial (EC 1.3.5.1), encoded by SDH3 [YKL141W] and SDH1 [YKL148C] and SDH2 [YLL041C] and SDH4 [YDR178W] and SHH4 [YLR164W] and SHH3 [YMR118C] and SDH9 [YJL045W].
- FADH2_C27H35N9O15P2 + ubiquinone-9_C54H82O4 <=> FAD_C27H33N9O15P2 + ubiquinol in the mitochondrion. Succinate dehydrogenase [ubiquinone] cytochrome b subunit, mitochondrial (EC 1.3.5.1), encoded by SDH3 [YKL141W] and SDH1 [YKL148C] and SDH2 [YLL041C] and SDH4 [YDR178W].

Genes: ATP1, ATP15, ATP16, ATP6, ATP3, VMA2, ATP4, ATP5, ATP17, ATP2, ATP7, ATP14, ATP8, OLI1, ATP19, ATP20, VMA1, VMA3, VMA8, VMA7, VMA16, VMA10, VMA5, VMA6, STV1, VPH1, VMA4, VMA11, VMA13, INH1, TIM11, COX1, COX2, COX3, COX9, COX4, COX13, COX6, CYC1, COX12, COX8, COX7, COX5A, FUM1, IPP1, MDH1, MDH2, MDH3, NCP1, NDE2, NDE1, OSM1, PPA2, RIP1, COB, CYT1, COR1, QCR2, QCR6, QCR7, QCR8, QCR9, QCR10, SDH3, SDH1, SDH2, SDH4, SHH4, SHH3, SDH9